One subsystem of MAGs_co_8030 (ParkinsonLab/ChickenGIT_modeling), a genome-scale metabolic model of an organism or community that the file does not name: 7 reactions and 1 gene.

1. pyruvate:pyruvate acetaldehydetransferase (decarboxylating), EC 2.2.1.6, 4.1.3.18
   2 Pyruvate + H+ -> CO2 + ALCTT  (cytosol)
   Genes: MAGs_co_8030_fna2_22432_20774
   KEGG R00006; MetaNetX MNXR106335

2. 2-Acetolactate pyruvate-lyase (carboxylating), EC 2.2.1.6, 4.1.3.18
   ALCTT + TPP <-> Pyruvate + 2-Hydroxyethyl-ThPP  (cytosol)
   Genes: MAGs_co_8030_fna2_22432_20774
   KEGG R03050; MetaNetX MNXR107912

3. pyruvate:thiamin diphosphate acetaldehydetransferase (decarboxylating), EC 2.2.1.6, 4.1.3.18
   Pyruvate + H+ + TPP -> CO2 + 2-Hydroxyethyl-ThPP  (cytosol)
   Genes: MAGs_co_8030_fna2_22432_20774
   KEGG R00014; MetaNetX MNXR102428

4. (S)-2-Aceto-2-hydroxybutanoate pyruvate-lyase (carboxylating), EC 2.2.1.6, 4.1.3.18
   2-Hydroxyethyl-ThPP + 2-Oxobutyrate <-> TPP + 2-Aceto-2-hydroxybutanoate  (cytosol)
   Genes: MAGs_co_8030_fna2_22432_20774

5. (S)-2-Acetolactate pyruvate-lyase (carboxylating), EC 2.2.1.6, 4.1.3.18
   TPP + (2S)-2-hydroxy-2-methyl-3-oxobutanoate <-> Pyruvate + 2-Hydroxyethyl-ThPP  (cytosol)
   Genes: MAGs_co_8030_fna2_22432_20774

6. pyruvate:2-oxobutanoate acetaldehydetransferase (decarboxylating), EC 2.2.1.6, 4.1.3.18
   Pyruvate + H+ + 2-Oxobutyrate -> CO2 + 2-Aceto-2-hydroxybutanoate  (cytosol)
   Genes: MAGs_co_8030_fna2_22432_20774

7. pyruvate:pyruvate acetaldehydetransferase (decarboxylating), EC 2.2.1.6, 4.1.3.18
   2 Pyruvate + H+ -> CO2 + (2S)-2-hydroxy-2-methyl-3-oxobutanoate  (cytosol)
   Genes: MAGs_co_8030_fna2_22432_20774

Subsystem: pyruvate fermentation to (S)-acetoin